Achromobacter xylosoxidans GCA_013282255.1 (cristalzucsd/Achromobacter_xylosoxidans): genome-scale metabolic model of Achromobacter xylosoxidans
File GCA_013282255.mat in the GitHub repository cristalzucsd/Achromobacter_xylosoxidans.

The model has 2115 reactions, 1764 metabolites and 1170 genes. Metabolites by compartment: cytoplasm 1008, periplasm 394, extracellular 362.
The model file names no subsystems; reactions are grouped by the subsystem or pathway that their identifiers have in BiGG, VMH, KEGG or MetaCyc, so a group may be only a fragment of its pathway.

Subsystems (reactions, genes):
- Exchange and demand reactions: 356, 0
- Transport, Inner Membrane: 259, 216
- Cofactor and Prosthetic Group Biosynthesis: 188, 155
- Alternate Carbon Metabolism: 169, 152
- Glycerophospholipid metabolism: 159, 31
- Nucleotide Salvage Pathway: 125, 57
- Cell Envelope Biosynthesis: 113, 66
- Transport, Outer Membrane Porin: 92, 37
- Inorganic Ion Transport and Metabolism: 78, 50
- Membrane Lipid Metabolism: 43, 42
- Transport: 40, 3
- Lipopolysaccharide Biosynthesis / Recycling: 39, 32
- Arginine and proline metabolism: 35, 32
- Murein Recycling: 32, 24
- Oxidative Phosphorylation: 29, 71
- Purine and Pyrimidine Biosynthesis: 27, 22
- Transport, Outer Membrane: 27, 13
- Tyrosine, Tryptophan, and Phenylalanine Metabolism: 22, 39
- Glycolysis / Gluconeogenesis: 19, 24
- Threonine and Lysine Metabolism: 19, 23
- Reactions with no subsystem: 19, 9
- Glycine and Serine Metabolism: 18, 31
- Methionine Metabolism: 17, 19
- Valine, leucine, and isoleucine metabolism: 16, 21
- Nitrogen metabolism: 16, 17
- Histidine metabolism: 14, 18
- Murein Biosynthesis: 14, 12
- Cysteine Metabolism: 13, 31
- Citric Acid Cycle: 11, 23
- Pentose phosphate pathway: 11, 11
- Pyruvate metabolism: 10, 14
- Anaplerotic Reactions: 8, 12
- Alanine and Aspartate Metabolism: 8, 7
- Folate Metabolism: 8, 18
- Metabolite Repair: 8, 2
- Methylglyoxal Metabolism: 6, 8
- Glutamate metabolism: 6, 12
- Intracellular demand: 6, 0
- Glyoxylate Metabolism: 5, 5
- Tyrosine metabolism: 4, 4
- Amino Acid Metabolism: 4, 0
- Valine, leucine and isoleucine degradation: 3, 7
- ROS Detoxification: 2, 5
- Alternate Carbon: 2, 1
- Biomass and maintenance functions: 2, 2
- Butanoate metabolism: 1, 2
- Nucleotides and nucleic acids: 1, 1
- Other Amino Acid Metabolism: 1, 3
- Selenoamino acid metabolism: 1, 1
- Cofactor and Prosthetic Group Metabolism: 1, 7
- Iron uptake and metabolism: 1, 1
- Benzoate degradation: 1, 10
- Glutathione metabolism: 1, 1
- Terpenoid backbone biosynthesis: 1, 1
- Glycine, serine and threonine metabolism: 1, 1
- Alternate Carbon and Nitrogen source, Amines and Polyamines Metabolism: 1, 1
- Sulfite metabolism: 1, 1
- Riboflavin metabolism: 1, 1

Biomass reaction E. coli biomass objective function (iML1515) - core - with 75.37 GAM estimate: 0.000714625 10-Formyltetrahydrofolate [cytoplasm] + 0.000714625 Pyridoxal 5'-phosphate [cytoplasm] + 0.000492846 Two disacharide linked murein units, tripeptide crosslinked tetrapeptide (A2pm->D-ala) (middle of chain) [periplasm] + 0.192098 L-Threonine [cytoplasm] + 0.000714625 Reduced glutathione [cytoplasm] + 0.000714625 Thiamine diphosphate [cytoplasm] + 0.000255337 Nickel [cytoplasm] + 0.000546247 Manganese [cytoplasm] + 2.24322e-05 Molybdopterin guanine dinucleotide [cytoplasm] + 0.000714625 Siroheme [cytoplasm] + 0.279582 L-Serine [cytoplasm] + 0.176177 CTP [cytoplasm] + 0.000894083 Acetyl-CoA [cytoplasm] + 0.237993 L-Arginine [cytoplasm] + 0.315858 L-Aspartate [cytoplasm] + 0.00109567 Two linked disacharide tripeptide murein units (uncrosslinked, middle of chain) [periplasm] + 0.000714625 5-Methyltetrahydrofolate [cytoplasm] + 0.00586762 Nicotinamide adenine dinucleotide [cytoplasm] + 0.00685773 Magnesium [cytoplasm] + 0.438244 L-Methionine [cytoplasm] + 0.010287 Ammonium [cytoplasm] + 0.000714625 Chorismate [cytoplasm] + 0.000269566 Zinc [cytoplasm] + 0.000714625 Ubiquinol-8 [cytoplasm] + 0.550902 L-Tyrosine [cytoplasm] + 0.0116256 L-Cysteine [cytoplasm] + 0.000714625 S-Adenosyl-L-methionine [cytoplasm] + 0.280834 L-Tryptophan [cytoplasm] + 0.111063 L-Lysine [cytoplasm] + 75.4606 ATP [cytoplasm] + 0.000714625 5,6,7,8-Tetrahydrofolate [cytoplasm] + 0.0197853 DTTP [cytoplasm] + 0.126409 Phosphatidylethanolamine (dihexadecanoyl, n-C16:0) [periplasm] + 0.0303372 Phosphatidylglycerol (dihexadecanoyl, n-C16:0) [periplasm] + 0.302691 Glycogen [cytoplasm] + 0.0417704 DCTP [cytoplasm] + 0.00842653 Cardiolipin (tetrahexadecanoyl, n-C16:0) [periplasm] + 0.000282021 Cardiolipin (tetraoctadec-11-enoyl, n-C18:1) [periplasm] + 0.00423127 Phosphatidylethanolamine (dioctadec-11-enoyl, n-C18:1) [periplasm] + 1.97629e-05 Co2+ [cytoplasm] + 0.0834495 UTP [cytoplasm] + 0.154303 Potassium [cytoplasm] + 0.00530832 Fe2+ [cytoplasm] + 0.0197611 DATP [cytoplasm] + 0.00143246 Nicotinamide adenine dinucleotide phosphate [cytoplasm] + 0.169985 L-Glutamate [cytoplasm] + 0.385286 L-Isoleucine [cytoplasm] + 0.000714625 Heme O [cytoplasm] + 0.00438347 Two linked disacharide tetrapeptide murein units (uncrosslinked, middle of chain) [periplasm] + 0.0839953 L-Glutamine [cytoplasm] + 0.00101551 Phosphatidylglycerol (dioctadec-11-enoyl, n-C18:1) [periplasm] + 0.00617235 Iron (Fe3+) [cytoplasm] + 2.24322e-05 Molybdopterin cytosine dinucleotide [cytoplasm] + 0.166992 L-Alanine [cytoplasm] + 0.537977 L-Phenylalanine [cytoplasm] + 0.000714625 5,10-Methylenetetrahydrofolate [cytoplasm] + 0.000560476 Copper [cytoplasm] + 0.000176253 Undecaprenyl diphosphate [cytoplasm] + 0.0152015 KDO(2)-lipid IV(A) [extracellular] + 70.457 H2O [cytoplasm] + 0.00411464 Calcium [cytoplasm] + 0.0813022 Glycine [cytoplasm] + 9.93425e-05 Malonyl CoA [cytoplasm] + 0.00443805 Two disacharide linked murein units, tetrapeptide corsslinked tetrapeptide (A2pm->D-ala) (middle of chain) [periplasm] + 0.00411464 Chloride [cytoplasm] + 0.00802618 Phosphatidylethanolamine (dihexadec-9enoyl, n-C16:1) [periplasm] + 0.00822014 L-Histidine [cytoplasm] + 2.05534e-05 [2Fe-2S] iron-sulfur cluster [cytoplasm] + 0.000714625 Riboflavin [cytoplasm] + 0.00192628 Phosphatidylglycerol (dihexadec-9-enoyl, n-C16:1) [periplasm] + 0.00342926 Sulfate [cytoplasm] + 0.106617 Putrescine [cytoplasm] + 0.17603 GTP [cytoplasm] + 6.4092e-06 Biotin [cytoplasm] + 0.000714625 Protoheme [cytoplasm] + 0.00107354 Nicotinamide adenine dinucleotide phosphate - reduced [cytoplasm] + 0.241178 L-Valine [cytoplasm] + 0.319096 L-Proline [cytoplasm] + 5.53361e-06 Molybdate [cytoplasm] + 0.000205534 [4Fe-4S] iron-sulfur cluster [cytoplasm] + 0.000144207 Nicotinamide adenine dinucleotide - reduced [cytoplasm] + 0.00184585 Coenzyme A [cytoplasm] + 0.192098 L-Asparagine [cytoplasm] + 0.315858 L-Leucine [cytoplasm] + 0.00054824 Three disacharide linked murein units (tetrapeptide crosslinked tetrapeptide (A2pm->D-ala) & tetrapeptide corsslinked tetrapeptide (A2pm->D-ala)) (middle of chain) [periplasm] + 0.0417354 DGTP [cytoplasm] + 0.000714625 Flavin adenine dinucleotide oxidized [cytoplasm] + 0.000314051 Succinyl-CoA [cytoplasm] + 0.000535079 Cardiolipin (tetrahexadec-9-enoyl, n-C16:1) [periplasm] => 75.3772 H+ [cytoplasm] + 75.3772 ADP [cytoplasm] + 75.3741 Phosphate [cytoplasm] + 0.642056 Diphosphate [cytoplasm]

Biomass reaction E. coli biomass objective function (iML1515) - WT - with 75.37 GAM estimate: 0.000223 10-Formyltetrahydrofolate [cytoplasm] + 0.000223 Pyridoxal 5'-phosphate [cytoplasm] + 0.000605 Two disacharide linked murein units, tripeptide crosslinked tetrapeptide (A2pm->D-ala) (middle of chain) [periplasm] + 0.246506 L-Threonine [cytoplasm] + 0.000223 Adenosylcobalamin [cytoplasm] + 0.000223 Reduced glutathione [cytoplasm] + 0.000223 Thiamine diphosphate [cytoplasm] + 0.000307 Nickel [cytoplasm] + 0.000658 Manganese [cytoplasm] + 7e-06 Molybdopterin guanine dinucleotide [cytoplasm] + 0.000223 Siroheme [cytoplasm] + 0.209684 L-Serine [cytoplasm] + 0.129799 CTP [cytoplasm] + 0.000279 Acetyl-CoA [cytoplasm] + 0.28742 L-Arginine [cytoplasm] + 0.234232 L-Aspartate [cytoplasm] + 0.001345 Two linked disacharide tripeptide murein units (uncrosslinked, middle of chain) [periplasm] + 0.000223 5-Methyltetrahydrofolate [cytoplasm] + 0.001787 Nicotinamide adenine dinucleotide [cytoplasm] + 0.008253 Magnesium [cytoplasm] + 0.149336 L-Methionine [cytoplasm] + 0.012379 Ammonium [cytoplasm] + 0.000223 Chorismate [cytoplasm] + 0.000324 Zinc [cytoplasm] + 0.000223 Ubiquinol-8 [cytoplasm] + 0.133993 L-Tyrosine [cytoplasm] + 0.088988 L-Cysteine [cytoplasm] + 0.000223 S-Adenosyl-L-methionine [cytoplasm] + 0.055234 L-Tryptophan [cytoplasm] + 0.333448 L-Lysine [cytoplasm] + 75.5522 ATP [cytoplasm] + 0.000223 5,6,7,8-Tetrahydrofolate [cytoplasm] + 0.024805 DTTP [cytoplasm] + 0.044164 Phosphatidylethanolamine (dihexadecanoyl, n-C16:0) [periplasm] + 0.010599 Phosphatidylglycerol (dihexadecanoyl, n-C16:0) [periplasm] + 0.154187 Glycogen [cytoplasm] + 0.025612 DCTP [cytoplasm] + 0.002944 Cardiolipin (tetrahexadecanoyl, n-C16:0) [periplasm] + 0.00118 Cardiolipin (tetraoctadec-11-enoyl, n-C18:1) [periplasm] + 0.008151 Core oligosaccharide lipid A [extracellular] + 0.017704 Phosphatidylethanolamine (dioctadec-11-enoyl, n-C18:1) [periplasm] + 2.4e-05 Co2+ [cytoplasm] + 0.140101 UTP [cytoplasm] + 0.18569 Potassium [cytoplasm] + 0.006388 Fe2+ [cytoplasm] + 0.024805 DATP [cytoplasm] + 0.000112 Nicotinamide adenine dinucleotide phosphate [cytoplasm] + 0.255712 L-Glutamate [cytoplasm] + 0.006744 Spermidine [cytoplasm] + 0.282306 L-Isoleucine [cytoplasm] + 0.000223 Heme O [cytoplasm] + 0.005381 Two linked disacharide tetrapeptide murein units (uncrosslinked, middle of chain) [periplasm] + 0.255712 L-Glutamine [cytoplasm] + 0.004249 Phosphatidylglycerol (dioctadec-11-enoyl, n-C18:1) [periplasm] + 0.007428 Iron (Fe3+) [cytoplasm] + 7e-06 Molybdopterin cytosine dinucleotide [cytoplasm] + 0.499149 L-Alanine [cytoplasm] + 0.180021 L-Phenylalanine [cytoplasm] + 0.000223 5,10-Methylenetetrahydrofolate [cytoplasm] + 0.000223 2-Demethylmenaquinol 8 [cytoplasm] + 0.000674 Copper [cytoplasm] + 3e-06 Lipoate (protein bound) [cytoplasm] + 5.5e-05 Undecaprenyl diphosphate [cytoplasm] + 70.0288 H2O [cytoplasm] + 0.004952 Calcium [cytoplasm] + 0.595297 Glycine [cytoplasm] + 3.1e-05 Malonyl CoA [cytoplasm] + 0.005448 Two disacharide linked murein units, tetrapeptide corsslinked tetrapeptide (A2pm->D-ala) (middle of chain) [periplasm] + 0.000223 Menaquinol 8 [cytoplasm] + 0.004952 Chloride [cytoplasm] + 0.03435 Phosphatidylethanolamine (dihexadec-9enoyl, n-C16:1) [periplasm] + 0.092056 L-Histidine [cytoplasm] + 2.5e-05 [2Fe-2S] iron-sulfur cluster [cytoplasm] + 0.000223 Riboflavin [cytoplasm] + 0.008244 Phosphatidylglycerol (dihexadec-9-enoyl, n-C16:1) [periplasm] + 0.004126 Sulfate [cytoplasm] + 0.03327 Putrescine [cytoplasm] + 0.209121 GTP [cytoplasm] + 2e-06 Biotin [cytoplasm] + 0.000223 Protoheme [cytoplasm] + 0.000335 Nicotinamide adenine dinucleotide phosphate - reduced [cytoplasm] + 0.411184 L-Valine [cytoplasm] + 0.214798 L-Proline [cytoplasm] + 7e-06 Molybdate [cytoplasm] + 0.000248 [4Fe-4S] iron-sulfur cluster [cytoplasm] + 4.5e-05 Nicotinamide adenine dinucleotide - reduced [cytoplasm] + 0.000168 Coenzyme A [cytoplasm] + 0.234232 L-Asparagine [cytoplasm] + 0.437778 L-Leucine [cytoplasm] + 0.000223 Enterochelin [cytoplasm] + 0.000673 Three disacharide linked murein units (tetrapeptide crosslinked tetrapeptide (A2pm->D-ala) & tetrapeptide corsslinked tetrapeptide (A2pm->D-ala)) (middle of chain) [periplasm] + 0.025612 DGTP [cytoplasm] + 0.000223 Flavin adenine dinucleotide oxidized [cytoplasm] + 9.8e-05 Succinyl-CoA [cytoplasm] + 0.00229 Cardiolipin (tetrahexadec-9-enoyl, n-C16:1) [periplasm] => 75.3772 H+ [cytoplasm] + 75.3772 ADP [cytoplasm] + 75.3732 Phosphate [cytoplasm] + 0.749831 Diphosphate [cytoplasm]